Phenylpropanoid biosynthesis in Pseudomonas aeruginosa PAO1
Subsystem of Pseudomonas_aeruginosa_PAO1_SEED_model (liaochen1988/Source_code_for_Pseudomonas_Metabolomics_Paper), a genome-scale metabolic model of Pseudomonas aeruginosa PAO1. It holds 5 reactions and 2 genes.
The model file names no subsystems; reactions are grouped by the subsystem or pathway that their identifiers have in BiGG, VMH, KEGG or MetaCyc, so a group may be only a fragment of its pathway.

reaction | equation | compartment | EC | gene rule | PMID
sinapoyl aldehyde:NAD oxidoreductase | H2O + NAD + Sinapaldehyde <=> NADH + 2 H+ + Sinapate | cytosol_0 | 1.2.1.68 | fig|287.6655.peg.4919 | -
sinapoyl aldehyde:NADP oxidoreductase | H2O + NADP + Sinapaldehyde <=> NADPH + 2 H+ + Sinapate | cytosol_0 | 1.2.1.68 | fig|287.6655.peg.4919 | -
Coniferyl aldehyde:NAD oxidoreductase | H2O + NAD + Ferulaldehyde <=> NADH + 2 H+ + Ferulate | cytosol_0 | 1.2.1.68 | fig|287.6655.peg.4919 | -
Coniferyl aldehyde:NADP oxidoreductase | H2O + NADP + Ferulaldehyde <=> NADPH + 2 H+ + Ferulate | cytosol_0 | 1.2.1.68 | fig|287.6655.peg.4919 | -
Caffeoyl CoA quinate O 3 4 dihydroxycinnamoyltransferase | Quinate + Caffeoyl-CoA <=> CoA + Chlorogenate | cytosol_0 | 2.3.1.133, 2.3.1.99, 3.1.2.- | fig|287.6655.peg.971 | -

Genes: fig|287.6655.peg.4919, fig|287.6655.peg.971